unknown_taxon_SEED_model (freiburgermsu/CommScores): Pentose phosphate pathway
Organism: an organism or community that the file does not name
22 reactions and 73 genes.
The model file names no subsystems; reactions are grouped by the subsystem or pathway that their identifiers have in BiGG, VMH, KEGG or MetaCyc, so a group may be only a fragment of its pathway.

- GLCN → H2O + 2-keto-3-deoxygluconate in the cytosol. D gluconate hydro lyase 2 dehydro 3 deoxy D gluconate forming (EC 4.2.1.140, 4.2.1.39), encoded by RP1_S2_assembly.RAST.CDS.2815 or RP1_S2_assembly.RAST.CDS.2815_mRNA.
- ATP + 2-keto-3-deoxygluconate → ADP + H+ + 2-Keto-3-deoxy-6-phosphogluconate in the cytosol. ATP:2-dehydro-3-deoxy-D-gluconate 6-phosphotransferase (EC 2.7.1.178, 2.7.1.45), encoded by RP1_S2_assembly.RAST.CDS.2064 or RP1_S2_assembly.RAST.CDS.2064_mRNA.
- 2-Keto-3-deoxy-6-phosphogluconate → Pyruvate + Glyceraldehyde3-phosphate in the cytosol. 2 dehydro 3 deoxy D gluconate 6 phosphate D glyceraldehyde 3 phosphate lyase (EC 4.1.2.-, 4.1.2.14), encoded by RP1_S2_assembly.RAST.CDS.1711 or RP1_S2_assembly.RAST.CDS.3535 or RP1_S2_assembly.RAST.CDS.3535_mRNA.
- 2-keto-3-deoxygluconate ⇌ Pyruvate + D-Glyceraldehyde in the cytosol. 2-dehydro-3-deoxy-D-gluconate D-glyceraldehyde-lyase (pyruvate-forming) (EC 4.1.2.-, 4.1.2.51), encoded by RP1_S2_assembly.RAST.CDS.1711 or RP1_S2_assembly.RAST.CDS.3535 or RP1_S2_assembly.RAST.CDS.3535_mRNA.
- Glyceraldehyde3-phosphate + Sedoheptulose7-phosphate ⇌ D-fructose-6-phosphate + D-Erythrose4-phosphate in the cytosol. sedoheptulose 7 phosphate D glyceraldehyde 3 phosphate glyceronetransferase (EC 2.2.1.2), encoded by RP1_S2_assembly.RAST.CDS.1876 or RP1_S2_assembly.RAST.CDS.1876_mRNA or RP1_S2_assembly.RAST.CDS.3425 or RP1_S2_assembly.RAST.CDS.3425_mRNA.
- deoxyribose-5-phosphate ⇌ Acetaldehyde + Glyceraldehyde3-phosphate in the cytosol. 2 deoxy D ribose 5 phosphate acetaldehyde lyase D glyceraldehyde 3 phosphate forming (EC 4.1.2.4), encoded by RP1_S2_assembly.RAST.CDS.3449 or RP1_S2_assembly.RAST.CDS.3449_mRNA or RP1_S2_assembly.RAST.CDS.360 or RP1_S2_assembly.RAST.CDS.360_mRNA.
- Glyceraldehyde3-phosphate + Sedoheptulose7-phosphate ⇌ ribose-5-phosphate + D-Xylulose5-phosphate in the cytosol. Sedoheptulose 7 phosphate D glyceraldehyde 3 phosphate glycolaldehyde transferase (EC 2.2.1.1), encoded by (RP1_S2_assembly.RAST.CDS.1034 or RP1_S2_assembly.RAST.CDS.1034_mRNA or RP1_S2_assembly.RAST.CDS.1144 or RP1_S2_assembly.RAST.CDS.1144_mRNA or RP1_S2_assembly.RAST.CDS.1877 or RP1_S2_assembly.RAST.CDS.1877_mRNA or RP1_S2_assembly.RAST.CDS.2669 or RP1_S2_assembly.RAST.CDS.2669_mRNA) or (RP1_S2_assembly.RAST.CDS.1271 or RP1_S2_assembly.RAST.CDS.1271_mRNA or RP1_S2_assembly.RAST.CDS.4364 or RP1_S2_assembly.RAST.CDS.4364_mRNA) or (RP1_S2_assembly.RAST.CDS.1270 or RP1_S2_assembly.RAST.CDS.1270_mRNA or RP1_S2_assembly.RAST.CDS.4365 or RP1_S2_assembly.RAST.CDS.4365_mRNA).
- ribose-5-phosphate ⇌ D-Ribulose5-phosphate in the cytosol. D ribose 5 phosphate aldose ketose isomerase (EC 5.3.1.6), encoded by (RP1_S2_assembly.RAST.CDS.2683 or RP1_S2_assembly.RAST.CDS.2683_mRNA) or (RP1_S2_assembly.RAST.CDS.1875 or RP1_S2_assembly.RAST.CDS.1875_mRNA or RP1_S2_assembly.RAST.CDS.4789).
- D-Ribulose5-phosphate ⇌ D-Xylulose5-phosphate in the cytosol. D-Ribulose-5-phosphate 3-epimerase (EC 5.1.3.1), encoded by RP1_S2_assembly.RAST.CDS.1586 or RP1_S2_assembly.RAST.CDS.1586_mRNA or RP1_S2_assembly.RAST.CDS.1913 or RP1_S2_assembly.RAST.CDS.1913_mRNA or RP1_S2_assembly.RAST.CDS.362 or RP1_S2_assembly.RAST.CDS.362_mRNA.
- ATP + ribose-5-phosphate ⇌ AMP + H+ + PRPP in the cytosol. ATP D ribose 5 phosphate diphosphotransferase (EC 2.7.6.1), encoded by RP1_S2_assembly.RAST.CDS.1017 or RP1_S2_assembly.RAST.CDS.1017_mRNA.
- ribose-5-phosphate → Ribose 1-phosphate in the cytosol. D-Ribose 1,5-phosphomutase (EC 5.4.2.2, 5.4.2.7), encoded by RP1_S2_assembly.RAST.CDS.3447 or RP1_S2_assembly.RAST.CDS.3447_mRNA.
- ATP + D-Ribose → ADP + H+ + ribose-5-phosphate in the cytosol. ATP:D-ribose 5-phosphotransferase (EC 2.7.1.15), encoded by RP1_S2_assembly.RAST.CDS.1629 or RP1_S2_assembly.RAST.CDS.1629_mRNA or RP1_S2_assembly.RAST.CDS.2266 or RP1_S2_assembly.RAST.CDS.2266_mRNA or RP1_S2_assembly.RAST.CDS.2339 or RP1_S2_assembly.RAST.CDS.2339_mRNA or RP1_S2_assembly.RAST.CDS.4056 or RP1_S2_assembly.RAST.CDS.4056_mRNA or RP1_S2_assembly.RAST.CDS.451 or RP1_S2_assembly.RAST.CDS.451_mRNA.
- ATP + Ribose 1,5-bisphosphate → ADP + H+ + PRPP in the cytosol. ATP:ribose-1,5-bisphosphate phosphotransferase (EC 2.7.4.23), encoded by RP1_S2_assembly.RAST.CDS.4793 or RP1_S2_assembly.RAST.CDS.4793_mRNA.
- H2O + 6-phospho-D-glucono-1-5-lactone → H+ + 6-Phospho-D-gluconate in the cytosol. 6-Phospho-D-glucono-1,5-lactone lactonohydrolase (EC 3.1.1.31), encoded by RP1_S2_assembly.RAST.CDS.2886 or RP1_S2_assembly.RAST.CDS.2886_mRNA.
- 6-Phospho-D-gluconate → H2O + 2-Keto-3-deoxy-6-phosphogluconate in the cytosol. 6 Phospho D gluconate hydro lyase2 dehydro 3 deoxy 6 phospho D gluconate forming (EC 4.2.1.12), encoded by RP1_S2_assembly.RAST.CDS.1710 or RP1_S2_assembly.RAST.CDS.1710_mRNA.
- NADP + 6-Phospho-D-gluconate → NADPH + CO2 + D-Ribulose5-phosphate in the cytosol. 6-Phospho-D-gluconate:NADP+ 2-oxidoreductase (decarboxylating) (EC 1.1.1.351, 1.1.1.44), encoded by RP1_S2_assembly.RAST.CDS.1483 or RP1_S2_assembly.RAST.CDS.1483_mRNA.
- NADP + 6-Phospho-D-gluconate ⇌ NADPH + 6-Phospho-2-dehydro-D-gluconate in the cytosol. 6-phospho-D-gluconate:NADP+ 2-oxidoreductase (EC 1.1.1.43), encoded by RP1_S2_assembly.RAST.CDS.2104 or RP1_S2_assembly.RAST.CDS.2104_mRNA.
- 6-Phospho-D-gluconate → H2O + 2-Dehydro-3-deoxy-D-galactonate 6-phosphate in the cytosol. 6-Phospho-D-gluconate hydro-lyase(2-dehydro-3-deoxy-6-phospho-D-gluconate-forming) (EC 4.2.1.12), encoded by RP1_S2_assembly.RAST.CDS.1710 or RP1_S2_assembly.RAST.CDS.1710_mRNA.
- deoxyribose-1-phosphate ⇌ deoxyribose-5-phosphate in the cytosol. 2-Deoxy-D-ribose 1-phosphate 1,5-phosphomutase (EC 5.4.2.7), encoded by RP1_S2_assembly.RAST.CDS.3447 or RP1_S2_assembly.RAST.CDS.3447_mRNA.
- ADP + H+ + deoxyribose-5-phosphate ⇌ ATP + Thyminose in the cytosol. Deoxyribokinase (EC 2.7.1.15), encoded by RP1_S2_assembly.RAST.CDS.1629 or RP1_S2_assembly.RAST.CDS.1629_mRNA or RP1_S2_assembly.RAST.CDS.2266 or RP1_S2_assembly.RAST.CDS.2266_mRNA or RP1_S2_assembly.RAST.CDS.2339 or RP1_S2_assembly.RAST.CDS.2339_mRNA or RP1_S2_assembly.RAST.CDS.4056 or RP1_S2_assembly.RAST.CDS.4056_mRNA or RP1_S2_assembly.RAST.CDS.451 or RP1_S2_assembly.RAST.CDS.451_mRNA.
- FAD + H+ + GLCN ⇌ 2-Dehydro-D-gluconate + FADH2 in the cytosol. D-Gluconate:(acceptor) 2-oxidoreductase (EC 1.1.99.3), encoded by RP1_S2_assembly.RAST.CDS.782 and RP1_S2_assembly.RAST.CDS.783 and RP1_S2_assembly.RAST.CDS.781.
- ATP + GLCN → ADP + H+ + 6-Phospho-D-gluconate in the cytosol. ATP:D-Gluconate 6-phosphotransferase (EC 2.7.1.12), encoded by RP1_S2_assembly.RAST.CDS.1958 or RP1_S2_assembly.RAST.CDS.1958_mRNA or RP1_S2_assembly.RAST.CDS.3393 or RP1_S2_assembly.RAST.CDS.3393_mRNA.